SRR9220524.asm1 (Gibbons-Lab/2021_microbiome_course_data): Inorganic Ion Transport and Metabolism
Organism: an organism or community that the file does not name
42 reactions and 55 genes.
The model file names no subsystems; reactions are grouped by the subsystem or pathway that their identifiers have in BiGG, VMH, KEGG or MetaCyc, so a group may be only a fragment of its pathway.

- 2 Chloride [cytosol] + H+ [periplasm] => 2 Chloride [periplasm] + H+ [cytosol]. Chloride transport out via proton antiport (2:1) (periplasm), encoded by k141_10_27.
- ATP [cytosol] + Copper [cytosol] + H2O [cytosol] => ADP [cytosol] + Copper [periplasm] + H+ [cytosol] + Phosphate [cytosol]. Copper (Cu+2) ABC transporter (periplasm) (EC 3.6.3.4), encoded by k141_43_137 or k141_43_142.
- ATP [cytosol] + Fe(III)dicitrate [periplasm] + H2O [cytosol] => ADP [cytosol] + 2 Citrate [cytosol] + Iron (Fe3+) [cytosol] + H+ [cytosol] + Phosphate [cytosol]. Iron transport from ferric-dicitrate via ABC system (periplasm), encoded by k141_17_163 or k141_63_20 or (k141_17_54 and k141_17_55) or (k141_17_54 and k141_17_56) or (k141_51_88 and k141_51_90).
- ATP [cytosol] + Fe-enterobactin [periplasm] + H2O [cytosol] => ADP [cytosol] + Fe-enterobactin [cytosol] + H+ [cytosol] + Phosphate [cytosol]. Fe-enterobactin transport via ABC system (periplasm) (EC 3.6.3.34), encoded by (k141_51_89 and k141_51_90) or (k141_51_88 and k141_51_89 and k141_51_90).
- 2 Fe-enterobactin + Reduced riboflavin => 2 Enterochelin + 2 Fe2+ + 2 H+ + Riboflavin C17H20N4O6 in the cytosol. Fe-enterobactin reduction (Fe(III)-unloading), no gene assigned.
- Fe2+ [cytosol] + H+ [periplasm] => Fe2+ [periplasm] + H+ [cytosol]. Iron (Fe+2) transport out via proton antiport (periplasm), encoded by k141_31_70.
- ATP [cytosol] + Fe2+ [periplasm] + H2O [cytosol] => ADP [cytosol] + Fe2+ [cytosol] + H+ [cytosol] + Phosphate [cytosol]. Iron (II) transport via ABC system (periplasm), encoded by k141_10_118 or (k141_11_42 and k141_39_139 and k141_39_140).
- 4 Fe2+ + 4 H+ + O2 => 4 Iron (Fe3+) + 2 H2O in the cytosol. Ferroxidase (EC 1.16.3.1), encoded by k141_11_108.
- Fe2+ [periplasm] + H+ [periplasm] => Fe2+ [cytosol] + H+ [cytosol]. Iron (II) transport in via proton symport (periplasm), encoded by k141_43_193.
- 4 Fe2+ + 4 H+ + O2 => 4 Iron (Fe3+) + 2 H2O in the periplasm. Ferroxidase (EC 1.16.3.1), no gene assigned.
- ATP [cytosol] + Iron (Fe3+) [periplasm] + H2O [cytosol] => ADP [cytosol] + Iron (Fe3+) [cytosol] + H+ [cytosol] + Phosphate [cytosol]. Iron (III) transport via ABC system (periplasm to cytoplasm) (EC 3.6.3.30), encoded by k141_24_22.
- Enterochelin [periplasm] + H+ [periplasm] => Enterochelin [extracellular space] + H+ [cytosol]. Enterochelin transport (secretion periplasm), no gene assigned.
- ATP [cytosol] + H2O [cytosol] + Mercury charged 2 [cytosol] => ADP [cytosol] + H+ [cytosol] + Mercury charged 2 [periplasm] + Phosphate [cytosol]. Mercury (Hg+2) ABC transporter (periplasm), encoded by k141_43_142.
- H+ [periplasm] + Mercury charged 2 [cytosol] => H+ [cytosol] + Mercury charged 2 [periplasm]. Mercury (Hg+2) transport out via proton antiport (periplasm), encoded by k141_31_70.
- ATP [cytosol] + H2O [cytosol] + Magnesium [periplasm] => ADP [cytosol] + H+ [cytosol] + Magnesium [cytosol] + Phosphate [cytosol]. Magnesium (Mg+2) ABC transporter (ubtake, periplasm) (EC 3.6.3.2), encoded by k141_29_101 or k141_3_36 or k141_65_48.
- H+ [periplasm] + Sodium [cytosol] => H+ [cytosol] + Sodium [periplasm]. Sodium transport out via proton antiport (cytoplasm to periplasm), encoded by k141_31_201 or k141_3_29.
- Ammonium [periplasm] <=> Ammonium [cytosol]. Ammonia reversible transport (periplasm), encoded by k141_3_24 (can also be spontaneous).
- O2 [periplasm] <=> O2 [cytosol]. O2 transport via diffusion (periplasm), spontaneous (no gene).
- ATP [cytosol] + H2O [cytosol] + Phosphate [periplasm] => ADP [cytosol] + H+ [cytosol] + 2 Phosphate [cytosol]. Phosphate transport via ABC system (uptake, periplasm) (EC 3.6.3.27), encoded by k141_7_15 or (k141_7_15 and k141_7_18) or (k141_43_131 and k141_7_15 and k141_7_18) or (k141_7_15 and k141_7_17 and k141_7_18).
- ATP [cytosol] + H2O [cytosol] + Salmochelin-S4-Fe-III [periplasm] => ADP [cytosol] + H+ [cytosol] + Phosphate [cytosol] + Salmochelin-S4-Fe-III [cytosol]. Salmochelin S4 Fe III transport via ABC system periplasm, encoded by (k141_51_89 and k141_51_90) or (k141_51_88 and k141_51_89 and k141_51_90).
- Reduced riboflavin + 2 Salmochelin-S4-Fe-III => 2 Fe2+ + 4 H+ + Riboflavin C17H20N4O6 + 2 Salmochelin-S4 in the cytosol. Salmochelin S4 Fe III reduction Fe III unloading, no gene assigned.
- H+ [periplasm] + Salmochelin-S4 [periplasm] => H+ [cytosol] + Salmochelin-S4 [extracellular space]. Salmochelin S4 transport secretion periplasm, no gene assigned.
- H+ [periplasm] + Sulfate [periplasm] => H+ [cytosol] + Sulfate [cytosol]. Sulfate transport in via proton symport (periplasm to cytoplasm), encoded by k141_50_143.
- ATP [cytosol] + H2O [cytosol] + Sulfate [periplasm] => ADP [cytosol] + H+ [cytosol] + Phosphate [cytosol] + Sulfate [cytosol]. Sulfate transport via ABC system (periplasm) (EC 3.6.3.25), encoded by k141_31_157 or k141_31_177 or k141_3_48 or (k141_10_235 and k141_59_28) or (k141_29_10 and k141_59_28) or (k141_10_121 and k141_3_47 and k141_59_27).
- ATP [cytosol] + H2O [cytosol] + Thiosulfate [periplasm] => ADP [cytosol] + H+ [cytosol] + Phosphate [cytosol] + Thiosulfate [cytosol]. Thiosulfate transport via ABC system (periplasm) (EC 3.6.3.25), encoded by k141_31_157 or k141_3_48 or (k141_10_235 and k141_59_28) or (k141_29_10 and k141_59_28).
- ATP [cytosol] + Cadmium [cytosol] + H2O [cytosol] => ADP [cytosol] + Cadmium [periplasm] + H+ [cytosol] + Phosphate [cytosol]. Cadmium (Cd+2) ABC transporter (periplasm) (EC 3.6.3.3, 3.6.3.46), encoded by k141_43_142.
- Cadmium [periplasm] => Cadmium [cytosol]. Cadmium (+2) transport in via permease (no H+), no gene assigned.
- Cadmium [cytosol] + H+ [periplasm] => Cadmium [periplasm] + H+ [cytosol]. Cadmium (Cd+2) transport out via proton antiport (periplasm), encoded by k141_31_70.
- ATP [cytosol] + Co2+ [cytosol] + H2O [cytosol] => ADP [cytosol] + Co2+ [periplasm] + H+ [cytosol] + Phosphate [cytosol]. Cobalt (Co+2) ABC transporter (periplasm), encoded by k141_30_29 or k141_43_142 or (k141_11_93 and k141_17_85 and k141_17_87).
- ATP [cytosol] + Co2+ [periplasm] + H2O [cytosol] => ADP [cytosol] + Co2+ [cytosol] + H+ [cytosol] + Phosphate [cytosol]. Cobalt II transport via ABC system periplasm I, encoded by k141_17_86 or (k141_11_93 and k141_17_85 and k141_17_87).
- Co2+ [cytosol] + H+ [periplasm] => Co2+ [periplasm] + H+ [cytosol]. Cobalt (Co+2) transport out via proton antiport (periplasm), encoded by k141_31_70.
- ATP [cytosol] + H2O [cytosol] + Potassium [periplasm] => ADP [cytosol] + H+ [cytosol] + Potassium [cytosol] + Phosphate [cytosol]. Potassium ABC transporter (periplasm) (EC 3.6.3.10, 3.6.3.12), encoded by (k141_43_40 and k141_43_41) or (k141_43_38 and k141_43_40 and k141_43_41) or (k141_43_39 and k141_43_40 and k141_43_41).
- H+ [periplasm] + Potassium [cytosol] => H+ [cytosol] + Potassium [periplasm]. Potassium transport out via proton antiport (periplasm), encoded by k141_31_201.
- H+ [periplasm] + Potassium [periplasm] => H+ [cytosol] + Potassium [cytosol]. Potassium transport in via proton symport (periplasm), encoded by k141_17_3 or k141_7_82.
- H+ [periplasm] + Manganese [cytosol] => H+ [cytosol] + Manganese [periplasm]. Manganese (Mn+2) transport out via proton antiport (periplasm), encoded by k141_31_70.
- ATP [cytosol] + H2O [cytosol] + Manganese [periplasm] => ADP [cytosol] + H+ [cytosol] + Manganese [cytosol] + Phosphate [cytosol]. Manganese Mn2 transport via ABC system periplasm (EC 3.6.3.35), encoded by (k141_11_41 and k141_11_42) or (k141_39_139 and k141_39_140) or (k141_11_42 and k141_39_139 and k141_39_140) or (k141_39_139 and k141_39_140 and k141_39_141).
- ATP [cytosol] + H2O [cytosol] + Nickel [cytosol] => ADP [cytosol] + H+ [cytosol] + Nickel [periplasm] + Phosphate [cytosol]. Nickle (Ni+2) ABC transporter (periplasm) (EC 3.6.3.24), encoded by k141_43_142.
- ATP [cytosol] + H2O [cytosol] + Nickel [periplasm] => ADP [cytosol] + H+ [cytosol] + Nickel [cytosol] + Phosphate [cytosol]. Nickel transport via ABC system (uptake, periplasm) (EC 3.6.3.24), encoded by k141_17_69 or k141_17_87 or k141_3_36 or (k141_17_69 and k141_50_162) or (k141_11_93 and k141_17_85 and k141_17_87).
- H+ [periplasm] + Nickel [cytosol] => H+ [cytosol] + Nickel [periplasm]. Nickle (Ni+2) transport out via proton antiport (periplasm), encoded by k141_31_70.
- ATP [cytosol] + H2O [cytosol] + Zinc [cytosol] => ADP [cytosol] + H+ [cytosol] + Phosphate [cytosol] + Zinc [periplasm]. Zinc (Zn+2) ABC transporter, efflux (periplasm) (EC 3.6.3.5), encoded by k141_30_29 or k141_43_142.
- ATP [cytosol] + H2O [cytosol] + Zinc [periplasm] => ADP [cytosol] + H+ [cytosol] + Phosphate [cytosol] + Zinc [cytosol]. Zinc (Zn+2) transport via ABC system (periplasm) (EC 3.6.3.5), encoded by k141_11_41 or (k141_11_41 and k141_11_42) or (k141_11_41 and k141_17_163) or (k141_11_41 and k141_39_141) or (k141_11_41 and k141_63_20) or (k141_39_140 and k141_50_70).
- H+ [periplasm] + Zinc [cytosol] => H+ [cytosol] + Zinc [periplasm]. Zinc (Zn+2) transport out via proton antiport (periplasm), encoded by k141_31_70.